guanosine nucleotides degradation III in an organism or community that the file does not name
Subsystem of bin_005 (David-Lee86/min-com-choc), a genome-scale metabolic model of an organism or community that the file does not name. It holds 4 reactions and 5 genes.

1. Guanosine 5'-monophosphate phosphohydrolase (RXN-7609)
   GMP + H2O -> guanosine + phosphate  (cytosol)
   Genes: (bin_005_contig21_71985_73331_+) or (bin_005_contig25_74813_75619_-) or (bin_005_contig25_74070_74750_-)

2. guanosine:orthophosphate ribosyltransferase (RXN0-5199)
   guanosine + phosphate <-> guanine + α-D-ribose-1-phosphate  (cytosol)
   Genes: (bin_005_contig23_52846_53274_-) or (bin_005_contig23_53298_53552_-)

3. Guanine aminohydrolase (GUANINE-DEAMINASE-RXN)
   H+ + H2O + guanine -> ammonium + xanthine  (cytosol)

4. xanthine:NAD+ oxidoreductase (RXN0-901)
   xanthine + NAD+ + H2O <-> urate + NADH + H+  (cytosol)

Genes: bin_005_contig21_71985_73331_+, bin_005_contig25_74813_75619_-, bin_005_contig25_74070_74750_-, bin_005_contig23_52846_53274_-, bin_005_contig23_53298_53552_-